One subsystem of SRR9206505.asm1 (Gibbons-Lab/2021_microbiome_course_data), a genome-scale metabolic model of an organism or community that the file does not name: 8 reactions and 7 genes.
The model file names no subsystems; reactions are grouped by the subsystem or pathway that their identifiers have in BiGG, VMH, KEGG or MetaCyc, so a group may be only a fragment of its pathway.

reaction | equation | compartment | EC | gene rule | PMID
Acetolactate synthase | H+ + Pyruvate + Thiamine diphosphate → CO2 + Hydroxy ethyl Thiamin diphosphate | cytosol | 2.2.1.6 | k141_21_32 | -
FADH2 dehydrogenase (menaquinone 7 as acceptor) | FADH2 + Menaquinone 7 → FAD + Menaquinol 7 | cytosol | - | k141_4_52 | -
Isocitrate:NADP+ oxidoreductase (decarboxylating) | Isocitrate + NADP+ ⇌ H+ + NADPH + Oxalosuccinate | cytosol | - | k141_16_136 | -
Oxalosuccinate carboxy-lyase (2-oxoglutarate-forming) | H+ + Oxalosuccinate → 2-Oxoglutarate + CO2 | cytosol | - | k141_16_136 | -
Phosphofructokinase (s7p) | ATP + Sedoheptulose 7-phosphate → ADP + Sedoheptulose 1,7-bisphosphate + H+ | cytosol | - | k141_16_128 | -
Pyruvate:menaquinone oxidoreductase | H2O + Menaquinone 7 + Pyruvate → Acetate + CO2 + Menaquinol 7 | cytosol | - | k141_34_13 | -
Acetyl-CoA synthetase | Acetate + ATP + CoA → Acetyl-CoA + AMP + Diphosphate | cytosol | - | k141_17_88 | -
Succinate dehydrogenase dehydrogenase (menaquinone 8 as acceptor) | FAD + 2 H+ + Menaquinone 7 + Succinate → FADH2 + Fumarate + Menaquinol 7 | cytosol | - | k141_58_123 | -

Subsystem: Energy Production and Conversion